Organism: Mus musculus
Category: Metabolic
Propagated by homology from PW034991

Description:
A triglyceride (TG, triacylglycerol, TAG, or triacylglyceride) is an ester derived from glycerol and three fatty acids. Triglycerides are the main constituents of body fat in humans and other animals, as well as vegetable fat. They are also present in the blood to enable the bidirectional transference of adipose fat and blood glucose from the liver, and are a major component of human skin oils (Wikipedia). De novo biosynthesis of triglycerides is also known as the phosphatidic acid pathway, and it is mainly associated with the liver and adipose tissue. All membrane-localized enzymes are coloured dark green in the image. First, dihydroxyacetone phosphate (or glycerone phosphate) from glycolysis is used by the cytosolic enzyme glycerol-3-phosphate dehydrogenase [NAD(+)] to synthesize sn-glycerol 3-phosphate. Second, the mitochondrial outer membrane enzyme glycerol-3-phosphate acyltransferase esterifies an acyl-group to the sn-1 position of sn-glycerol 3-phosphate to form 1-acyl-sn-glycerol 3-phosphate (lysophosphatidic acid or LPA). The next three steps are localized to the endoplasmic reticulum membrane. The enzyme 1-acyl-sn-glycerol-3-phosphate acyltransferase converts LPA into phosphatidic acid (1,2-diacyl-sn-glycerol 3-phosphate) by esterifying an acyl-group to the sn-2 position of the glycerol backbone. Next, magnesium-dependent phosphatidate phosphatase catalyzes the conversion of phosphatidic acid into diacylglycerol. Last, the enzyme diacylglycerol O-acyltransferase synthesizes triacylglycerol from diacylglycerol and a fatty acyl-CoA.

Steps:
1. NADH + Dihydroxyacetone phosphate + Hydrogen Ion => NAD + Glycerol 3-phosphate; enzyme: Glycerol-3-phosphate dehydrogenase [NAD(+)], cytoplasmic (Gpd1)
2. Eicosanoyl-CoA + Glycerol 3-phosphate => Coenzyme A + LPA(20:0/0:0); enzyme: Glycerol-3-phosphate acyltransferase 1, mitochondrial (Gpam)
3. Transport: LPA(20:0/0:0) [Mitochondrial Outer Membrane] => LPA(20:0/0:0) [Endoplasmic Reticulum Membrane]
4. LPA(20:0/0:0) + Isododecanoyl-CoA => Coenzyme A + PA(20:0/i-12:0); enzyme: 1-acyl-sn-glycerol-3-phosphate acyltransferase beta (Agpat2)
5. Water + PA(20:0/i-12:0) => DG(20:0/i-12:0/0:0) + Phosphate; enzyme: Phosphatidate phosphatase LPIN1 (Lpin1)
6. DG(20:0/i-12:0/0:0) + Isotetradecanoyl-CoA => Coenzyme A + TG(20:0/i-12:0/i-14:0); enzyme: Diacylglycerol O-acyltransferase 1 (Dgat1)

Linked pathways:
Glycolysis via Dihydroxyacetone phosphate

Proteins:
Diacylglycerol O-acyltransferase 1 (Dgat1, Q9Z2A7); Glycerol-3-phosphate acyltransferase 1, mitochondrial (Gpam, Q61586); Phosphatidate phosphatase LPIN1 (Lpin1, Q91ZP3); 1-acyl-sn-glycerol-3-phosphate acyltransferase beta (Agpat2, Q8K3K7); Glycerol-3-phosphate dehydrogenase [NAD(+)], cytoplasmic (Gpd1, P13707)

Metabolites:
Coenzyme A; DG(20:0/i-12:0/0:0); Dihydroxyacetone phosphate; Eicosanoyl-CoA; Glycerol 3-phosphate; Hydrogen Ion; Isododecanoyl-CoA; Isotetradecanoyl-CoA; LPA(20:0/0:0); NAD; NADH; PA(20:0/i-12:0); Phosphate; TG(20:0/i-12:0/i-14:0); Water

References:
PMID 8944226

Pathway: De Novo Triacylglycerol Biosynthesis TG(20:0/i-12:0/i-14:0) (SMP0102049, PW103089)